Pathway: Bacterial chemotaxis - Listeria monocytogenes Finland 1998
KEGG pathway lms02030
Organism: Listeria monocytogenes Finland 1998 (Prokaryotes > Bacteria > Bacilli > Listeria)
Projected from a reference pathway through KEGG orthologs, so not all of it need apply to this organism.
Class: Cellular Processes > Cell motility

Chemotaxis is the process by which cells sense chemical gradients in their environment and then move towards more favorable conditions. In chemotaxis, events at the receptors control autophosphorylation of the CheA histidine kinase, and the phosphohistidine is the substrate for the response regulator CheY, which catalyzes the transfer of the phosphoryl group to a conserved aspartate. The resulting CheY-P can interact with the switch mechanism in the motor. This interaction causes a change in behavior, such as in direction or speed of rotation of flagella.

[Interactions and regulation (reference wiring, genes placed by orthology)]
Key: -> activation, -| inhibition, => induced expression, =| repressed expression, --- binding, -+- dissociation, ..> indirect effect, -/- lost interaction, ... state change.
LMLG_0666 [cheA] -> LMLG_0665 [cheY]; LMLG_0663 [cheV] (phosphorylation)
LMLG_0665 [cheY] ..> the complex of LMLG_0667 [fliN]/LMLG_0672 [fliN]/LMLG_0674 [fliN] + LMLG_0673 [fliM] + LMLG_0689 [fliG]
the complex of LMLG_0667 [fliN]/LMLG_0672 [fliN]/LMLG_0674 [fliN] + LMLG_0673 [fliM] + LMLG_0689 [fliG] ..> the complex of LMLG_0659 [motA] + LMLG_0660 [motB]
LMLG_0656 [cheR] -> LMLG_2905 [mcp] (methylation, inhibition)
LMLG_2905 [mcp] -> LMLG_0666 [cheA]
LMLG_0667 [fliN]/LMLG_0672 [fliN]/LMLG_0674 [fliN] -| LMLG_0665 [cheY] (dephosphorylation)

[Genes]
LMLG_2905: conserved hypothetical protein [K03406]
LMLG_0666: two-component sensor histidine kinase CheA [K03407; EC 2.7.13.3]
LMLG_0665: chemotaxis response regulator CheY cheY [K03413]
LMLG_0663: chemotaxis protein CheV [K03415]
LMLG_0656: methyl transferase [K00575; EC 2.1.1.80]
LMLG_0689: flagellar motor switch protein G [K02410]
LMLG_0673: flagellar motor switch protein FliM [K02416]
LMLG_0667: flagellar motor switch protein [K02417]
LMLG_0672: flagellar motor switch protein [K02417]
LMLG_0674: flagellar motor switch protein [K02417]
LMLG_0659: flagellar motor rotation protein MotA [K02556]
LMLG_0660: flagellar motor rotation protein MotB [K02557]
